Cardiolipin Biosynthesis CL(14:1(11Z)/14:1(9Z)/20:1(11Z)/22:1(9Z)) (PW009673)

Organism: Saccharomyces cerevisiae S288C
Source: YMDB

Reactions of these enzymes among the pathway's metabolites
1. PA(14:1(11Z)/14:1(9Z)) + Hydrogen Ion + Cytidine triphosphate => Pyrophosphate + CDP-DG(14:1(11Z)/14:1(9Z)); enzyme: Phosphatidate cytidylyltransferase (CDS1), Phosphatidate cytidylyltransferase, mitochondrial (TAM41)
2. CDP-DG(14:1(11Z)/14:1(9Z)) + Glycerol 3-phosphate => PGP(16:0/16:0) + Hydrogen Ion + Cytidine monophosphate; enzyme: CDP-diacylglycerol--glycerol-3-phosphate 3-phosphatidyltransferase (PGS1)
3. PGP(16:0/16:0) + water => phosphate + PG(16:0/16:0); enzyme: Phosphatidylglycerophosphatase GEP4, mitochondrial (GEP4)
4. PG(16:0/16:0) + CDP-DG(20:1(11Z)/22:1(9Z)) => Cytidine monophosphate + Hydrogen Ion + CL(14:1(11Z)/14:1(9Z)/20:1(11Z)/22:1(9Z)); enzyme: Cardiolipin synthase (CRD1)
5. CL(14:1(11Z)/14:1(9Z)/20:1(11Z)/22:1(9Z)) => 1-MLCL(0:0/16:0/16:0/16:0); enzyme: Cld1p (N1P9W4)
6. 2-MLCL(16:0/16:0/16:0/0:0) => CL(14:1(11Z)/14:1(9Z)/20:1(11Z)/22:1(9Z)); enzyme: Taz1p (N1NWI7)

Proteins
Probable 1-acyl-sn-glycerol-3-phosphate acyltransferase (SLC1, YDL052C, P33333); Glycerol-3-phosphate O-acyltransferase 1 (GPT1, YBL011W, P32784); Glycerol-3-phosphate O-acyltransferase 2 (GPT2, YKR067W, P36148); Lysophospholipid acyltransferase (ALE1, YOR175C, Q08548); CDP-diacylglycerol--glycerol-3-phosphate 3-phosphatidyltransferase (PGS1, YCL004W, P25578); Phosphatidate cytidylyltransferase (CDS1, YBR029C, P38221); Cardiolipin synthase (CRD1, YDL142C, Q07560); Lipase 5 (TGL5, YOR081C, Q12043); Lipase 4 (TGL4, YKR089C, P36165); Phosphatidylglycerophosphatase GEP4, mitochondrial (GEP4, YHR100C, P38812); Taz1p (N1NWI7); Cld1p (N1P9W4); Mitochondrial distribution and morphology protein 35 (MDM35, YKL053C-A, O60200); Mitochondrial distribution and morphology protein 10 (MDM10, YAL010C, P18409); Maintenance of mitochondrial morphology protein 1 (MMM1, YLL006W, P41800); Mitochondrial distribution and morphology protein 34 (MDM34, YGL219C, P53083); Phosphatidate cytidylyltransferase, mitochondrial (TAM41, YGR046W, P53230); Protein UPS1, mitochondrial (UPS1, YLR193C, Q05776); Lysophosphatidic acid:oleoyl-CoA acyltransferase 1 (LOA1, YPR139C, Q06508); Mitochondrial distribution and morphology protein 12 (MDM12, YOL009C, Q92328)

Metabolites
Coenzyme A; Glycerol 3-phosphate; Pyrophosphate; LPA(16:0/0:0); Cytidine triphosphate; Palmityl-CoA; Dihydroxyacetone phosphate; Cytidine monophosphate; NADPH; NADP; hexadec-2-enoyl-CoA; palmitoyl-CoA; hydron; water; phosphate; PA(16:0/16:1(9Z)); CL(14:1(11Z)/14:1(9Z)/20:1(11Z)/22:1(9Z)); 1-MLCL(0:0/16:0/16:0/16:0); 2-MLCL(16:0/16:0/16:0/0:0); CDP-DG(14:1(11Z)/14:1(9Z)); CDP-DG(20:1(11Z)/22:1(9Z)); PA(14:1(11Z)/14:1(9Z)); PGP(16:0/16:0); PG(16:0/16:0); Glycerone phosphate